One subsystem of Path2Models BMID000000141368, a genome-scale metabolic model of Pelodictyon phaeoclathratiforme (strain DSM 5477 / BU-1): 16 reactions and 26 genes.
The model assigns no subsystems; reactions are grouped by the KEGG pathway of their KEGG reaction, so a group may be only a fragment of its pathway. Arrows are two-way because the pipeline did not curate directions.

reaction | equation | compartment | EC | gene rule | PMID
L-Glutamate:ammonia ligase (ADP-forming) | H(+) + L-glutamine zwitterion + ADP + phosphate <-> NH4(+) + ATP + L-glutamate | intracellular | 6.3.1.2 | Ppha_1767 or MetaCyc_GHBF_1800_MONOMER | -
L-Glutamate:NADP+ oxidoreductase (transaminating) | H(+) + 2-oxoglutarate + L-glutamine zwitterion + NADPH <-> NADP(+) + 2 L-glutamate | intracellular | 1.4.1.13 | Ppha_0493 or Ppha_0782 or Ppha_1193 or MetaCyc_GHBF_461_MONOMER or MetaCyc_GHBF_796_MONOMER or MetaCyc_GHBF_2364_MONOMER or MetaCyc_GHBF_973_MONOMER | -
L-glutamate:NAD+ oxidoreductase (transaminating) | H(+) + NADH(2-) + 2-oxoglutarate + L-glutamine zwitterion <-> NAD(+) + 2 L-glutamate | intracellular | 1.4.1.14 | Ppha_0493 or Ppha_0782 or Ppha_1193 or MetaCyc_GHBF_796_MONOMER | -
L-glutamate:ferredoxin oxidoreductase (transaminating) | 2 H(+) + 2 reduced ferredoxin + 2-oxoglutarate + L-glutamine zwitterion <-> 2 oxidized ferredoxin + 2 L-glutamate | intracellular | 1.4.7.1 | Ppha_0781 or MetaCyc_GHBF_796_MONOMER or MetaCyc_GHBF_795_MONOMER | -
reduced ferredoxin:dinitrogen oxidoreductase (ATP-hydrolysing) | 8 H(+) + 8 reduced ferredoxin + 16 H2O + 16 ATP + dinitrogen <-> 2 NH4(+) + 8 oxidized ferredoxin + 16 ADP + 16 phosphate + H2 | intracellular | 1.18.6.1 | Ppha_1949 or Ppha_1952 or Ppha_1953 or MetaCyc_GHBF_339_MONOMER or MetaCyc_GHBF_998_MONOMER or MetaCyc_GHBF_1988_MONOMER or MetaCyc_GHBF_1991_MONOMER or MetaCyc_GHBF_1992_MONOMER or MetaCyc_GHBF_1993_MONOMER or MetaCyc_GHBF_1994_MONOMER | -
nitrite:ferredoxin oxidoreductase | nitrite + 2 oxidized ferredoxin + H2O <-> 2 reduced ferredoxin + nitrate | intracellular | 1.7.7.2 | MetaCyc_GHBF_2358_MONOMER | -
nitrite:acceptor oxidoreductase | nitrite + H2O + an oxidized electron acceptor <-> nitrate + AH2 | intracellular | 1.7.99.4 | MetaCyc_GHBF_2358_MONOMER | -
nitrite:NAD+ oxidoreductase | H(+) + NADH(2-) + nitrate <-> nitrite + H2O + NAD(+) | intracellular | 1.17.3.2, 1.7.1.1, 1.7.1.2 | MetaCyc_GHBF_2358_MONOMER | -
L-glutamate:NAD+ oxidoreductase (deaminating) | H2O + NAD(+) + L-glutamate <-> H(+) + NADH(2-) + NH4(+) + 2-oxoglutarate | intracellular | 1.4.1.2, 1.4.1.3, 1.4.1.4 | Ppha_0493 or Ppha_0782 or Ppha_1193 | -
L-Glutamate:NADP+ oxidoreductase (deaminating) | H2O + NADP(+) + L-glutamate <-> H(+) + NH4(+) + 2-oxoglutarate + NADPH | intracellular | 1.4.1.13, 1.4.1.2, 1.4.1.3, 1.4.1.4 | Ppha_0493 or Ppha_0782 or Ppha_1193 or MetaCyc_GHBF_461_MONOMER or MetaCyc_GHBF_796_MONOMER or MetaCyc_GHBF_2364_MONOMER or MetaCyc_GHBF_973_MONOMER | -
Reduced flavodoxin:dinitrogen oxidoreductase (ATP-hydrolysing) | H2O + ATP + 6 a reduced flavodoxin + dinitrogen <-> 2 NH4(+) + 6 an oxidized flavodoxin + ADP + phosphate | intracellular | 1.19.6.1 | Ppha_1949 or Ppha_1952 or Ppha_1953 | -
Nitrile aminohydrolase | 2 H2O + a nitrile <-> NH4(+) + fatty acid anion | intracellular | 3.5.5.1, 3.5.5.2, 3.5.5.5, 3.5.5.7 | MetaCyc_GHBF_1045_MONOMER or MetaCyc_GHBF_1085_MONOMER | -
Nitrite reductase (NAD(P)H) | 5 H(+) + nitrite + 3 NADPH <-> NH4(+) + 2 H2O + 3 NADP(+) | intracellular | 1.7.1.4 | - | -
nitrite:NADP+ oxidoreductase | H(+) + nitrate + NADPH <-> nitrite + H2O + NADP(+) | intracellular | 1.7.1.1, 1.7.1.2, 1.7.1.3 | MetaCyc_GHBF_2358_MONOMER | -
Carbon-dioxide:ammonia ligase (ADP-forming,carbamate-phosphorylating) | 3 H(+) + carbamoyl phosphate(2-) + 2 ADP + phosphate <-> CO(2) + NH4(+) + H2O + 2 ATP | intracellular | 6.3.4.16 | MetaCyc_GHBF_230_MONOMER | -
ammonia:NAD+ oxidoreductase | 2 H(+) + NADH(2-) + hydroxylamine <-> NH4(+) + H2O + NAD(+) | intracellular | 1.7.1.10, 1.7.99.1 | MetaCyc_GHBF_161_MONOMER | -

Genes: Ppha_0493, Ppha_0782, Ppha_1193, MetaCyc_GHBF_461_MONOMER, MetaCyc_GHBF_796_MONOMER, MetaCyc_GHBF_2364_MONOMER, MetaCyc_GHBF_973_MONOMER, Ppha_1767, MetaCyc_GHBF_1800_MONOMER, Ppha_0781, MetaCyc_GHBF_795_MONOMER, Ppha_1949, Ppha_1952, Ppha_1953, MetaCyc_GHBF_339_MONOMER, MetaCyc_GHBF_998_MONOMER, MetaCyc_GHBF_1988_MONOMER, MetaCyc_GHBF_1991_MONOMER, MetaCyc_GHBF_1992_MONOMER, MetaCyc_GHBF_1993_MONOMER, MetaCyc_GHBF_1994_MONOMER, MetaCyc_GHBF_1045_MONOMER, MetaCyc_GHBF_1085_MONOMER, MetaCyc_GHBF_2358_MONOMER, MetaCyc_GHBF_230_MONOMER, MetaCyc_GHBF_161_MONOMER

Subsystem: Nitrogen metabolism